allOutput (diCenzo-GC/S_meliloti_pSymA_swapping): Peptidoglycan biosynthesis
Organism: an organism or community that the file does not name
6 reactions and 4 genes.
The model file names no subsystems; reactions are grouped by the subsystem or pathway that their identifiers have in BiGG, VMH, KEGG or MetaCyc, so a group may be only a fragment of its pathway.

reaction | equation | compartment | EC | gene rule | PMID
rxn03901_c0: Undecaprenyl-diphosphate phosphohydrolase | H2O + Bactoprenyl diphosphate → H+ + Phosphate + Undecaprenylphosphate | cytosol | 3.6.1.27 | Annotated_BL225C.CDS.10569 | -
rxn03903_c0: UDPMurAc(oyl-L-Ala-D-gamma-Glu-L-Lys-D-Ala-D-Ala):undecaprenyl- | Undecaprenylphosphate + UDPMurAc(oyl-L-Ala-D-gamma-Glu-L-Lys-D-Ala-D-Ala) ⇌ UMP + MurAc(oyl-L-Ala-D-gamma-Glu-L-Lys-D-Ala-D-Ala)-diphospho- undecaprenol | cytosol | 2.7.8.13 | Annotated_BL225C.CDS.9133 | -
rxn03904_c0: UDPMurAc(oyl-L-Ala-D-gamma-Glu-L-Lys-D-Ala-D-Ala):undecaprenyl- | Undecaprenylphosphate + UDP-N-acetylmuramoyl-L-alanyl-D-glutamyl-6-carboxy-L-lysyl-D-alanyl- D-alanine ⇌ UMP + Undecaprenyl-diphospho-N-acetylmuramoyl-L-alanyl-D-glutamyl-meso-2-6-diaminopimeloyl-D-alanyl-D-alanine | cytosol | 2.7.8.13 | Annotated_BL225C.CDS.9133 | -
rxn03408_c0: UDP-N-acetylglucosamine-N-acetylmuramyl-(pentapeptide)pyrophosphoryl-undecaprenol N-acetylglucosamine transferase | UDP-N-acetylglucosamine + Undecaprenyl-diphospho-N-acetylmuramoyl-L-alanyl-D-glutamyl-meso-2-6-diaminopimeloyl-D-alanyl-D-alanine ⇌ UDP + Undecaprenyl-diphospho-N-acetylmuramoyl--N-acetylglucosamine-L-ala-D-glu-meso-2-6-diaminopimeloyl-D-ala-D-ala | cytosol | 2.4.1.227 | Annotated_BL225C.CDS.9130 | -
rxn03933_c0: UDP-N-acetylglucosamine-N-acetylmuramyl-(pentapeptide)pyrophosphoryl-undecaprenol N-acetylglucosamine transferase | UDP-N-acetylglucosamine + MurAc(oyl-L-Ala-D-gamma-Glu-L-Lys-D-Ala-D-Ala)-diphospho- undecaprenol ⇌ UDP + Undecaprenyl-diphospho-N-acetylmuramoyl-(N-acetylglucosamine)-L-alanyl-gamma-D-glutamyl-L-lysyl-D-alanyl-D-alanine | cytosol | 2.4.1.227 | Annotated_BL225C.CDS.9130 | -
rxn03407_c0: Undecaprenyl-diphospho-N-acetylmuramoyl-(N-acetylglucosamine)- | ATP + NH3 + Undecaprenyl-diphospho-N-acetylmuramoyl-(N-acetylglucosamine)-L-alanyl-gamma-D-glutamyl-L-lysyl-D-alanyl-D-alanine → H+ + Phosphate + ADP + Undecaprenyl-diphospho-N-acetylmuramoyl-(N-acetylglucosamine)-L-alanyl-D-isoglutaminyl-L-lysyl-D-alanyl-D-alanine | cytosol | 6.3.5.- | Annotated_BL225C.CDS.8524 | -

Genes: Annotated_BL225C.CDS.8524, Annotated_BL225C.CDS.9130, Annotated_BL225C.CDS.10569, Annotated_BL225C.CDS.9133